Squalene and cholesterol synthesis in Clostridioides difficile ATCC 43255
Subsystem of AGORA2 Clostridioides difficile ATCC 43255, a genome-scale metabolic model of Clostridioides difficile ATCC 43255, version 2.01. It holds 3 reactions and 6 genes.

- Farnesyl diphosphate ⇌ alpha-Farnesene + Diphosphate in the cytosol. (2E,6E)-farnesyl-diphosphate diphosphate-lyase(alpha-farnesene-forming), encoded by WP_009902798.1 or UAB_RS0210445.
- CoA + H+ + Hydroxymethylglutaryl-CoA ⇌ Acetoacetyl-CoA + Acetyl-CoA + H2O in the cytosol. Hydroxymethylglutaryl CoA synthase (EC 2.3.3.10), encoded by nifV or UAB_RS0205295.
- ATP + (R)-mevalonate → (R)-5-phosphonatomevalonate(3-) + ADP + H+ in the cytosol. Mevalonate Kinase (ATP) Cytosol, encoded by KNZ77_RS08925 or UAB_RS0210295.

Genes: WP_009902798.1, UAB_RS0210445, nifV, UAB_RS0205295, KNZ77_RS08925, UAB_RS0210295